engineered_iNovo (GLBRC/iNovo): Glycine, serine and threonine metabolism
Organism: an organism or community that the file does not name
18 reactions and 20 genes.
The model file names no subsystems; reactions are grouped by the subsystem or pathway that their identifiers have in BiGG, VMH, KEGG or MetaCyc, so a group may be only a fragment of its pathway.

1. ATP:L-aspartate 4-phosphotransferase
   ATP + L-Aspartate → ADP + 4-Phospho-L-aspartate  (cytosol)
   Genes: Saro_3304

2. L-Aspartate-4-semialdehyde:NADP+ oxidoreductase
   4-Phospho-L-aspartate + NADPH + H+ → L-Aspartate 4-semialdehyde + Orthophosphate + NADP+  (cytosol)
   Genes: Saro_1410

3. L-Homoserine:NAD+ oxidoreductase
   Homoserine + NAD+ ⇌ L-Aspartate 4-semialdehyde + NADH + H+  (cytosol)
   Genes: Saro_0019

4. O-phospho-L-serine phosphohydrolase
   O-Phospho-L-serine + H2O → Serine + Orthophosphate  (cytosol)
   Genes: Saro_2259

5. L-serine ammonia-lyase
   Serine ⇌ Pyruvate + Ammonia  (cytosol)
   Genes: Saro_1100

6. 5,10-Methylenetetrahydrofolate:glycine hydroxymethyltransferase
   5,10-Methylenetetrahydrofolate + Glycine + H2O ⇌ Tetrahydrofolate + Serine  (cytosol)
   Genes: Saro_2240

7. CDP-diacylglycerol:L-serine 3-phosphatidyltransferase
   CDP-diacylglycerol + Serine → CMP + Phosphatidylserine  (cytosol)
   Genes: Saro_1367

8. L-serine hydro-lyase [adding 1-C-(indol-3-yl)glycerol 3-phosphate
   Serine + Indoleglycerol phosphate ⇌ Tryptophan + D-Glyceraldehyde 3-phosphate + H2O  (cytosol)
   Genes: Saro_1301 or Saro_1302

9. S-aminomethyldihydrolipoylprotein:(6S)-tetrahydrofolate aminomethyltransferase
   S-Aminomethyldihydrolipoylprotein + Tetrahydrofolate → Dihydrolipoylprotein + 5,10-Methylenetetrahydrofolate + Ammonia  (cytosol)
   Genes: Saro_1850

10. dihydrolipoylprotein:NAD+ oxidoreductase
   Dihydrolipoylprotein + NAD+ → Lipoylprotein + NADH + H+  (cytosol)
   Genes: Saro_1178 or Saro_1945

11. glycine:lipoylprotein oxidoreductase
   Glycine + Lipoylprotein → S-Aminomethyldihydrolipoylprotein + CO2  (cytosol)
   Genes: Saro_1852 and Saro_1853

12. 3-Phospho-D-glycerate:NAD+ 2-oxidoreductase
   3-Phospho-D-glycerate + NAD+ ⇌ 3-Phosphonooxypyruvate + NADH + H+  (cytosol)
   Genes: Saro_2680

13. 3-Phosphoserine:2-oxoglutarate aminotransferase
   O-Phospho-L-serine + 2-Oxoglutarate ⇌ 3-Phosphonooxypyruvate + L-glutamate  (cytosol)
   Genes: Saro_2679

14. ATP:L-homoserine O-phosphotransferase
   ATP + Homoserine → ADP + O-Phospho-L-homoserine  (cytosol)
   Genes: Saro_1086

15. O-phospho-L-homoserine phosphate-lyase
   O-Phospho-L-homoserine + H2O → Threonine + Orthophosphate  (cytosol)
   Genes: Saro_0921

16. L-threonine acetaldehyde-lyase
   Threonine ⇌ Glycine + Acetaldehyde  (cytosol)
   Genes: Saro_3267

17. succinyl-CoA:glycine C-succinyltransferase (decarboxylating)
   Succinyl-CoA + Glycine → 5-Aminolevulinate + CoA + CO2  (cytosol)
   Genes: Saro_1797

18. L-threonine ammonia-lyase
   Threonine → alpha-ketobutyrate + Ammonia  (cytosol)
   Genes: Saro_1100